Valine, leucine, and isoleucine metabolism in Streptococcus mutans U138
Subsystem of AGORA2 Streptococcus mutans U138, a genome-scale metabolic model of Streptococcus mutans U138, version 2.01. It holds 25 reactions and 22 genes.

reaction | equation | compartment | EC | gene rule | PMID
23DHMPO: (R)-2,3-Dihydroxy-3-methylpentanoate:NADP+ oxidoreductase | (R)-2,3-Dihydroxy-3-methylpentanoate + NADP+ ⇌ (R)-3-Hydroxy-3-methyl-2-oxopentanoate + H+ + NADPH | cytosol | 1.1.1.86 | (SMU60_RS04310 or ilvC [WP_002262760.1]) or (SMU60_RS04310 or ilvC [WP_002262760.1]) | -
2AHBUTI: (S)-2-Aceto-2-hydroxybutanoate isomerase | (S)-2-Aceto-2-hydroxybutanoate ⇌ (R)-3-Hydroxy-3-methyl-2-oxopentanoate | cytosol | 1.1.1.86, 5.4.99.3 | (SMU60_RS04310 or ilvC [WP_002262760.1]) or (ilvC [WP_002262760.1] or SMU60_RS04310) | -
ACOADH2: acyl-CoA dehydrogenase (Isobutiryl-CoA) | 2 isobutyryl-CoA(4-) + O2 → 2 2-Methylprop-2-enoyl-CoA + 2 H2O | cytosol | 1.3.8.1 | SMU60_RS06820 | -
DHAD1: dihydroxy-acid dehydratase (2,3-dihydroxy-3-methylbutanoate) | (R)-2,3-Dihydroxy-3-methylbutanoate → 3-methyl-2-oxobutanoate + H2O | cytosol | 4.2.1.9 | SMU60_RS08470 or ilvD [WP_002268685.1] | -
3MOBS: 3-methyl-2-oxobutanoate synthase | 3-Carboxy-3-hydroxy-4-methylpentanoate + CoA + H+ ⇌ 3-methyl-2-oxobutanoate + Acetyl-CoA + H2O | cytosol | 2.3.3.13, 4.1.3.12 | I6L88_RS02730 [WP_002264341.1] or SMU60_RS02510 | -
VALTA: Valine Transaminase | 2-Oxoglutarate + L-valine ⇌ 3-methyl-2-oxobutanoate + L-glutamate | cytosol | 2.6.1.42, 2.6.1.6 | SMU60_RS08330 | -
ILETA: Isoleucine Transaminase | 2-Oxoglutarate + L-isoleucine ⇌ 3-methyl-2-oxopentanoate + L-glutamate | cytosol | 2.6.1.42 | SMU60_RS08330 | -
OIVD3: 2-oxoisovalerate dehydrogenase (acylating; 3-methyl-2-oxopentanoate) | 3-methyl-2-oxopentanoate + CoA + NAD+ → 2-methylbutanoyl-CoA(4-) + CO2 + NADH | cytosol | 1.2.1.25 | - | -
ACOAD20: (S)-2-methylbutanoyl-CoA:oxygen 2,3-oxidoreductase | 2 2-methylbutanoyl-CoA(4-) + O2 → 2 2-methylcrotonoyl-CoA(4-) + 2 H2O | cytosol | 1.3.8.1 | SMU60_RS06820 | -
LEUTA: Leucine Transaminase | 2-Oxoglutarate + L-leucine ⇌ 4-methyl-2-oxopentanoate + L-glutamate | cytosol | 2.6.1.42, 2.6.1.6, 2.6.1.67 | SMU60_RS08330 | -
OIVD1r: 2-oxoisovalerate dehydrogenase (acylating; 4-methyl-2-oxopentaoate) | 4-methyl-2-oxopentanoate + CoA + NAD+ ⇌ CO2 + Isovaleryl-CoA + NADH | cytosol | 1.2.1.25 | - | -
DHAD2: Dihydroxy-acid dehydratase (2,3-dihydroxy-3-methylpentanoate) | (R)-2,3-Dihydroxy-3-methylpentanoate → 3-methyl-2-oxopentanoate + H2O | cytosol | 4.2.1.9 | SMU60_RS08470 or ilvD [WP_002268685.1] | -
IPMD2: (2R,3S)-3-methylmalate:NAD+ oxidoreductase | D-erythro-3-Methylmalate + NAD+ → 2-Oxobutanoate + CO2 + NADH | cytosol | - | WP_002266520.1 or SMU60_RS02515 | -
ACHBPL: (S)-2-Aceto-2-hydroxybutanoate pyruvate-lyase (carboxylating) | 2-Oxobutanoate + Hydroxy ethyl Thiamin diphosphate ⇌ (S)-2-Aceto-2-hydroxybutanoate + Thiamine diphosphate | cytosol | 2.2.1.6 | ((ilvN [WP_002262761.1] or SMU60_RS04305) and SMU60_RS04300) or (I6L88_RS07820 [WP_002262762.1] or WP_002282790.1) | -
ACLS_a: pyruvatethiamin diphosphate acetaldehydetransferase | H+ + Pyruvate + Thiamine diphosphate → CO2 + Hydroxy ethyl Thiamin diphosphate | cytosol | 2.2.1.6 | ((ilvN [WP_002262761.1] or SMU60_RS04305) and SMU60_RS04300) or SMU60_RS05410 or (SMU60_RS05530 and SMU60_RS05535) or (I6L88_RS07820 [WP_002262762.1] or WP_002282790.1) | -
ACLS_b: 2-Acetolactate pyruvate-lyase (carboxylating) | (S)-2-Acetolactate + Thiamine diphosphate ⇌ Hydroxy ethyl Thiamin diphosphate + Pyruvate | cytosol | 2.2.1.6 | (SMU60_RS04300 and (SMU60_RS04305 or ilvN [WP_002262761.1])) or SMU60_RS05410 or (I6L88_RS07820 [WP_002262762.1] or WP_002282790.1) | -
ACLS: acetolactate synthase | H+ + 2 Pyruvate → (S)-2-Acetolactate + CO2 | cytosol | 2.2.1.6 | I6L88_RS07820 [WP_002262762.1] or WP_002282790.1 | -
ALACI: (S)-2-Acetolactate isomerase | (S)-2-Acetolactate ⇌ 2-Oxo-3-hydroxyisovalerate | cytosol | 5.4.99.3, 1.1.1.86 | ilvC [WP_002262760.1] or SMU60_RS04310 | -
KARA3: ketol-acid reductoisomerase (2,3-dihydroxy-3-methylbutanoate) | (R)-2,3-Dihydroxy-3-methylbutanoate + NADP+ ⇌ 2-Oxo-3-hydroxyisovalerate + H+ + NADPH | cytosol | 1.1.1.86 | (ilvC [WP_002262760.1] or SMU60_RS04310) or (ilvC [WP_002262760.1] or SMU60_RS04310) | -
KARA1: ketol-acid reductoisomerase (2,3-dihydroxy-3-methylbutanoate) | (R)-2,3-Dihydroxy-3-methylbutanoate + NADP+ ⇌ (S)-2-Acetolactate + H+ + NADPH | cytosol | 1.1.1.86 | (ilvC [WP_002262760.1] or SMU60_RS04310) or (SMU60_RS04310 or ilvC [WP_002262760.1]) | -
LPAMS: Lipoamide synthase | S-Acetyldihydrolipoamide + Thiamine diphosphate → Hydroxy ethyl Thiamin diphosphate + lipoamide | cytosol | 1.2.4.1 | SMU60_RS05530 and SMU60_RS05535 | -
IPMDr: 3-isopropylmalate dehydrogenase (EC 1.1.1.85) | 3-Carboxy-2-hydroxy-4-methylpentanoate + NAD+ ⇌ 3-Carboxy-4-methyl-2-oxopentanoate + H+ + NADH | cytosol | 1.1.1.85 | (SMU60_RS02515 or WP_002266520.1) or (SMU60_RS02515 or WP_002266520.1) | -
OMCDC: 2-Oxo-4-methyl-3-carboxypentanoate decarboxylation | 3-Carboxy-4-methyl-2-oxopentanoate + H+ → 4-methyl-2-oxopentanoate + CO2 | cytosol | 1.1.1.85 | WP_002266520.1 or SMU60_RS02515 | -
IPPMIa: 3-isopropylmalate dehydratase | 3-Carboxy-2-hydroxy-4-methylpentanoate ⇌ 2-Isopropylmaleate + H2O | cytosol | 4.2.1.33 | (SMU60_RS02525 or leuD [WP_002262705.1]) or (WP_002282892.1 or SMU60_RS02520) or ((SMU60_RS02525 or leuD [WP_002262705.1]) and (SMU60_RS02520 or WP_002282892.1)) | -
IPPMIb: 2-isopropylmalate hydratase | 2-Isopropylmaleate + H2O ⇌ 3-Carboxy-3-hydroxy-4-methylpentanoate | cytosol | 4.2.1.33 | (SMU60_RS02525 or leuD [WP_002262705.1]) or (WP_002282892.1 or SMU60_RS02520) or ((WP_002282892.1 or SMU60_RS02520) and (SMU60_RS02525 or leuD [WP_002262705.1])) | -